A KEGG organism pathway
Organism: Streptococcus pneumoniae 670-6B (serotype 6B) (Prokaryotes > Bacteria > Bacilli > Streptococcus) (part 1 of 4)
Genes are placed on KEGG's reference pathway by orthology. The organism may not use every step.

## Reaction sequence 1
1) Acetyl-[acyl-carrier protein] + Malonyl-[acyl-carrier protein] <=> Acetoacetyl-[acp]. Acetyl-[acyl-carrier protein] + Malonyl-[acyl-carrier protein] <=> Acetoacetyl-[acp] + CO2 + Acyl-carrier protein (R04355, EC 2.3.1.179). Catalysed by 3-oxoacyl-[acyl-carrier-protein] synthase II: fabF (SP670_0496).
2) Acetoacetyl-[acp] <=> (3R)-3-Hydroxybutanoyl-[acyl-carrier protein]. (3R)-3-Hydroxybutanoyl-[acyl-carrier protein] + NADP+ <=> Acetoacetyl-[acp] + NADPH + H+ (R04533, EC 1.1.1.100). Catalysed by 3-oxoacyl-[acyl-carrier protein] reductase: fabG (SP670_0495), SP670_1531.
3) (3R)-3-Hydroxybutanoyl-[acyl-carrier protein] <=> But-2-enoyl-[acyl-carrier protein]. (3R)-3-Hydroxybutanoyl-[acyl-carrier protein] <=> But-2-enoyl-[acyl-carrier protein] + H2O (R04428, EC 4.2.1.59). Catalysed by 3-hydroxyacyl-[acyl-carrier-protein] dehydratase: fabZ (SP670_0498).
4) But-2-enoyl-[acyl-carrier protein] <=> Butyryl-[acp]. Butyryl-[acp] + NAD+ <=> But-2-enoyl-[acyl-carrier protein] + NADH + H+ (R04429, EC 1.3.1.9). Catalysed by enoyl-[acyl-carrier protein] reductase II: SP670_0493.
5) Butyryl-[acp] + Malonyl-[acyl-carrier protein] <=> 3-Oxohexanoyl-[acp]. Butyryl-[acp] + Malonyl-[acyl-carrier protein] <=> 3-Oxohexanoyl-[acp] + CO2 + Acyl-carrier protein (R04952, EC 2.3.1.179). Catalysed by 3-oxoacyl-[acyl-carrier-protein] synthase II: fabF.
6) 3-Oxohexanoyl-[acp] <=> (3R)-3-Hydroxyhexanoyl-[acyl-carrier protein]. (3R)-3-Hydroxyhexanoyl-[acyl-carrier protein] + NADP+ <=> 3-Oxohexanoyl-[acp] + NADPH + H+ (R04953, EC 1.1.1.100). Catalysed by 3-oxoacyl-[acyl-carrier protein] reductase: fabG, SP670_1531.
7) (3R)-3-Hydroxyhexanoyl-[acyl-carrier protein] <=> trans-Hex-2-enoyl-[acp]. (3R)-3-Hydroxyhexanoyl-[acyl-carrier protein] <=> trans-Hex-2-enoyl-[acp] + H2O (R04954, EC 4.2.1.59). Catalysed by 3-hydroxyacyl-[acyl-carrier-protein] dehydratase: fabZ.
8) trans-Hex-2-enoyl-[acp] <=> Hexanoyl-[acp]. Hexanoyl-[acp] + NAD+ <=> trans-Hex-2-enoyl-[acp] + NADH + H+ (R04955, EC 1.3.1.9). Catalysed by enoyl-[acyl-carrier protein] reductase II: SP670_0493.
9) Hexanoyl-[acp] + Malonyl-[acyl-carrier protein] <=> 3-Oxooctanoyl-[acp]. Hexanoyl-[acp] + Malonyl-[acyl-carrier protein] <=> 3-Oxooctanoyl-[acp] + CO2 + Acyl-carrier protein (R04957, EC 2.3.1.179). Catalysed by 3-oxoacyl-[acyl-carrier-protein] synthase II: fabF.
10) 3-Oxooctanoyl-[acp] <=> (3R)-3-Hydroxyoctanoyl-[acyl-carrier protein]. (3R)-3-Hydroxyoctanoyl-[acyl-carrier protein] + NADP+ <=> 3-Oxooctanoyl-[acp] + NADPH + H+ (R04536, EC 1.1.1.100). Catalysed by 3-oxoacyl-[acyl-carrier protein] reductase: fabG, SP670_1531.
11) (3R)-3-Hydroxyoctanoyl-[acyl-carrier protein] <=> trans-Oct-2-enoyl-[acp]. (3R)-3-Hydroxyoctanoyl-[acyl-carrier protein] <=> trans-Oct-2-enoyl-[acp] + H2O (R04537, EC 4.2.1.59). Catalysed by 3-hydroxyacyl-[acyl-carrier-protein] dehydratase: fabZ.
12) trans-Oct-2-enoyl-[acp] <=> Octanoyl-[acp]. Octanoyl-[acp] + NAD+ <=> trans-Oct-2-enoyl-[acp] + NADH + H+ (R04958, EC 1.3.1.9). Catalysed by enoyl-[acyl-carrier protein] reductase II: SP670_0493.
13) Octanoyl-[acp] + Malonyl-[acyl-carrier protein] <=> 3-Oxodecanoyl-[acp]. Octanoyl-[acp] + Malonyl-[acyl-carrier protein] <=> 3-Oxodecanoyl-[acp] + CO2 + Acyl-carrier protein (R04960, EC 2.3.1.179). Catalysed by 3-oxoacyl-[acyl-carrier-protein] synthase II: fabF.
14) 3-Oxodecanoyl-[acp] <=> (3R)-3-Hydroxydecanoyl-[acyl-carrier protein]. (3R)-3-Hydroxydecanoyl-[acyl-carrier protein] + NADP+ <=> 3-Oxodecanoyl-[acp] + NADPH (R04534, EC 1.1.1.100). Catalysed by 3-oxoacyl-[acyl-carrier protein] reductase: fabG, SP670_1531.
15) (3R)-3-Hydroxydecanoyl-[acyl-carrier protein] <=> trans-Dec-2-enoyl-[acp]. (3R)-3-Hydroxydecanoyl-[acyl-carrier protein] <=> trans-Dec-2-enoyl-[acp] + H2O (R04535, EC 4.2.1.59). Catalysed by 3-hydroxyacyl-[acyl-carrier-protein] dehydratase: fabZ.
16) trans-Dec-2-enoyl-[acp] <=> Decanoyl-[acp]. Decanoyl-[acp] + NAD+ <=> trans-Dec-2-enoyl-[acp] + NADH + H+ (R04961, EC 1.3.1.9). Catalysed by enoyl-[acyl-carrier protein] reductase II: SP670_0493.
17) Decanoyl-[acp] + Malonyl-[acyl-carrier protein] <=> 3-Oxododecanoyl-[acp]. Decanoyl-[acp] + Malonyl-[acyl-carrier protein] <=> 3-Oxododecanoyl-[acp] + CO2 + Acyl-carrier protein (R04963, EC 2.3.1.179). Catalysed by 3-oxoacyl-[acyl-carrier-protein] synthase II: fabF.
18) 3-Oxododecanoyl-[acp] <=> (3R)-3-Hydroxydodecanoyl-[acyl-carrier protein]. (3R)-3-Hydroxydodecanoyl-[acyl-carrier protein] + NADP+ <=> 3-Oxododecanoyl-[acp] + NADPH + H+ (R04964, EC 1.1.1.100). Catalysed by 3-oxoacyl-[acyl-carrier protein] reductase: fabG, SP670_1531.
19) (3R)-3-Hydroxydodecanoyl-[acyl-carrier protein] <=> trans-Dodec-2-enoyl-[acp]. (3R)-3-Hydroxydodecanoyl-[acyl-carrier protein] <=> trans-Dodec-2-enoyl-[acp] + H2O (R04965, EC 4.2.1.59). Catalysed by 3-hydroxyacyl-[acyl-carrier-protein] dehydratase: fabZ.
20) trans-Dodec-2-enoyl-[acp] <=> Dodecanoyl-[acyl-carrier protein]. Dodecanoyl-[acyl-carrier protein] + NAD+ <=> trans-Dodec-2-enoyl-[acp] + NADH + H+ (R04724, EC 1.3.1.9). Catalysed by enoyl-[acyl-carrier protein] reductase II: SP670_0493.
21) Dodecanoyl-[acyl-carrier protein] + Malonyl-[acyl-carrier protein] <=> 3-Oxotetradecanoyl-[acp]. Dodecanoyl-[acyl-carrier protein] + Malonyl-[acyl-carrier protein] <=> 3-Oxotetradecanoyl-[acp] + CO2 + Acyl-carrier protein (R04726, EC 2.3.1.179). Catalysed by 3-oxoacyl-[acyl-carrier-protein] synthase II: fabF.
22) 3-Oxotetradecanoyl-[acp] <=> (3R)-3-Hydroxytetradecanoyl-[acyl-carrier protein]. (3R)-3-Hydroxytetradecanoyl-[acyl-carrier protein] + NADP+ <=> 3-Oxotetradecanoyl-[acp] + NADPH + H+ (R04566, EC 1.1.1.100). Catalysed by 3-oxoacyl-[acyl-carrier protein] reductase: fabG, SP670_1531.
23) (3R)-3-Hydroxytetradecanoyl-[acyl-carrier protein] <=> trans-Tetradec-2-enoyl-[acp]. (3R)-3-Hydroxytetradecanoyl-[acyl-carrier protein] <=> trans-Tetradec-2-enoyl-[acp] + H2O (R04568, EC 4.2.1.59). Catalysed by 3-hydroxyacyl-[acyl-carrier-protein] dehydratase: fabZ.
24) trans-Tetradec-2-enoyl-[acp] <=> Tetradecanoyl-[acp]. Tetradecanoyl-[acp] + NAD+ <=> trans-Tetradec-2-enoyl-[acp] + NADH + H+ (R04966, EC 1.3.1.9). Catalysed by enoyl-[acyl-carrier protein] reductase II: SP670_0493.
25) Tetradecanoyl-[acp] + Malonyl-[acyl-carrier protein] <=> 3-Oxohexadecanoyl-[acp]. Tetradecanoyl-[acp] + Malonyl-[acyl-carrier protein] <=> 3-Oxohexadecanoyl-[acp] + CO2 + Acyl-carrier protein (R04968, EC 2.3.1.179). Catalysed by 3-oxoacyl-[acyl-carrier-protein] synthase II: fabF.
26) 3-Oxohexadecanoyl-[acp] <=> (3R)-3-Hydroxypalmitoyl-[acyl-carrier protein]. (3R)-3-Hydroxypalmitoyl-[acyl-carrier protein] + NADP+ <=> 3-Oxohexadecanoyl-[acp] + NADPH + H+ (R04543, EC 1.1.1.100). Catalysed by 3-oxoacyl-[acyl-carrier protein] reductase: fabG, SP670_1531.
27) (3R)-3-Hydroxypalmitoyl-[acyl-carrier protein] <=> trans-Hexadec-2-enoyl-[acp]. (3R)-3-Hydroxypalmitoyl-[acyl-carrier protein] <=> trans-Hexadec-2-enoyl-[acp] + H2O (R04544, EC 4.2.1.59). Catalysed by 3-hydroxyacyl-[acyl-carrier-protein] dehydratase: fabZ.
28) trans-Hexadec-2-enoyl-[acp] <=> Hexadecanoyl-[acp]. Hexadecanoyl-[acp] + NAD+ <=> trans-Hexadec-2-enoyl-[acp] + NADH + H+ (R04969, EC 1.3.1.9). Catalysed by enoyl-[acyl-carrier protein] reductase II: SP670_0493.

## Reaction sequence 2
1) Pyruvate <=> (S)-2-Acetolactate. (S)-2-Acetolactate + CO2 <=> 2 Pyruvate (R00226, EC 2.2.1.6). Catalysed by acetolactate synthase I/II/III large subunit: ilvB (SP670_0519); acetolactate synthase I/III small subunit: ilvN (SP670_0520).
2) (S)-2-Acetolactate <=> 3-Hydroxy-3-methyl-2-oxobutanoic acid (R05071, EC 1.1.1.86). Catalysed by ketol-acid reductoisomerase: ilvC (SP670_0521).
3) 3-Hydroxy-3-methyl-2-oxobutanoic acid => (R)-2,3-Dihydroxy-3-methylbutanoate. (R)-2,3-Dihydroxy-3-methylbutanoate + NADP+ <=> 3-Hydroxy-3-methyl-2-oxobutanoic acid + NADPH + H+ (R04440, EC 1.1.1.86). Catalysed by ketol-acid reductoisomerase: ilvC.
* Alternative to steps 2-3: (S)-2-Acetolactate => (R)-2,3-Dihydroxy-3-methylbutanoate. (R)-2,3-Dihydroxy-3-methylbutanoate + NADP+ <=> (S)-2-Acetolactate + NADPH + H+ (R04439, EC 1.1.1.86). Catalysed by ketol-acid reductoisomerase: ilvC.
4) (R)-2,3-Dihydroxy-3-methylbutanoate <=> 3-Methyl-2-oxobutanoic acid. (R)-2,3-Dihydroxy-3-methylbutanoate <=> 3-Methyl-2-oxobutanoic acid + H2O (R04441, EC 4.2.1.9). Catalysed by dihydroxy-acid dehydratase: ilvD (SP670_2270).
5) 3-Methyl-2-oxobutanoic acid <=> L-Valine. L-Valine + 2-Oxoglutarate <=> 3-Methyl-2-oxobutanoic acid + L-Glutamate (R01214, EC 2.6.1.42). Catalysed by branched-chain amino acid aminotransferase: ilvE (SP670_1469).
6) New starting compound: 2-Oxobutanoate <=> (S)-2-Aceto-2-hydroxybutanoate. Pyruvate + 2-Oxobutanoate <=> (S)-2-Aceto-2-hydroxybutanoate + CO2 (R08648, EC 2.2.1.6). Catalysed by acetolactate synthase I/II/III large subunit: ilvB; acetolactate synthase I/III small subunit: ilvN.
7) (S)-2-Aceto-2-hydroxybutanoate <=> (R)-3-Hydroxy-3-methyl-2-oxopentanoate (R05069, EC 1.1.1.86). Catalysed by ketol-acid reductoisomerase: ilvC.
8) (R)-3-Hydroxy-3-methyl-2-oxopentanoate => (R)-2,3-Dihydroxy-3-methylpentanoate. (R)-2,3-Dihydroxy-3-methylpentanoate + NADP+ <=> (R)-3-Hydroxy-3-methyl-2-oxopentanoate + NADPH + H+ (R05068, EC 1.1.1.86). Catalysed by ketol-acid reductoisomerase: ilvC.
9) (R)-2,3-Dihydroxy-3-methylpentanoate <=> (S)-3-Methyl-2-oxopentanoic acid. (R)-2,3-Dihydroxy-3-methylpentanoate <=> (S)-3-Methyl-2-oxopentanoic acid + H2O (R05070, EC 4.2.1.9). Catalysed by dihydroxy-acid dehydratase: ilvD.
10) (S)-3-Methyl-2-oxopentanoic acid <=> L-Isoleucine. L-Isoleucine + 2-Oxoglutarate <=> (S)-3-Methyl-2-oxopentanoic acid + L-Glutamate (R02199, EC 2.6.1.42). Catalysed by branched-chain amino acid aminotransferase: ilvE.

## Reaction sequence 3
1) 5-Phospho-alpha-D-ribose 1-diphosphate + L-Glutamine <=> 5-Phosphoribosylamine. 5-Phosphoribosylamine + Diphosphate + L-Glutamate <=> L-Glutamine + 5-Phospho-alpha-D-ribose 1-diphosphate + H2O (R01072, EC 2.4.2.14). Catalysed by amidophosphoribosyltransferase: purF (SP670_0124).
2) 5-Phosphoribosylamine <=> 5'-Phosphoribosylglycinamide. ATP + 5-Phosphoribosylamine + Glycine <=> ADP + Orthophosphate + 5'-Phosphoribosylglycinamide (R04144, EC 6.3.4.13). Catalysed by phosphoribosylamine---glycine ligase: purD (SP670_0129).
3) 5'-Phosphoribosylglycinamide <=> 5'-Phosphoribosyl-N-formylglycinamide. 10-Formyltetrahydrofolate + 5'-Phosphoribosylglycinamide <=> Tetrahydrofolate + 5'-Phosphoribosyl-N-formylglycinamide (R04325, EC 2.1.2.2). Catalysed by phosphoribosylglycinamide formyltransferase 1: purN (SP670_0126).
4) 5'-Phosphoribosyl-N-formylglycinamide <=> 2-(Formamido)-N1-(5'-phosphoribosyl)acetamidine. ATP + 5'-Phosphoribosyl-N-formylglycinamide + L-Glutamine + H2O <=> ADP + Orthophosphate + 2-(Formamido)-N1-(5'-phosphoribosyl)acetamidine + L-Glutamate (R04463, EC 6.3.5.3). Catalysed by phosphoribosylformylglycinamidine synthase: SP670_0123.
5) 2-(Formamido)-N1-(5'-phosphoribosyl)acetamidine <=> Aminoimidazole ribotide. ATP + 2-(Formamido)-N1-(5'-phosphoribosyl)acetamidine <=> ADP + Orthophosphate + Aminoimidazole ribotide (R04208, EC 6.3.3.1). Catalysed by phosphoribosylformylglycinamidine cyclo-ligase: purM (SP670_0125).
6) Aminoimidazole ribotide <=> 5-Carboxyamino-1-(5-phospho-D-ribosyl)imidazole. ATP + Aminoimidazole ribotide + HCO3- <=> ADP + Orthophosphate + 5-Carboxyamino-1-(5-phospho-D-ribosyl)imidazole (R07404, EC 6.3.4.18). Catalysed by 5-(carboxyamino)imidazole ribonucleotide synthase: purK (SP670_0132).
7) 5-Carboxyamino-1-(5-phospho-D-ribosyl)imidazole <=> 1-(5-Phospho-D-ribosyl)-5-amino-4-imidazolecarboxylate (R07405, EC 5.4.99.18). Catalysed by 5-(carboxyamino)imidazole ribonucleotide mutase: purE (SP670_0131).
8) 1-(5-Phospho-D-ribosyl)-5-amino-4-imidazolecarboxylate <=> 1-(5'-Phosphoribosyl)-5-amino-4-(N-succinocarboxamide)-imidazole. ATP + 1-(5-Phospho-D-ribosyl)-5-amino-4-imidazolecarboxylate + L-Aspartate <=> ADP + Orthophosphate + 1-(5'-Phosphoribosyl)-5-amino-4-(N-succinocarboxamide)-imidazole (R04591, EC 6.3.2.6). Catalysed by phosphoribosylaminoimidazole-succinocarboxamide synthase: purC (SP670_0122).
9) 1-(5'-Phosphoribosyl)-5-amino-4-(N-succinocarboxamide)-imidazole <=> 1-(5'-Phosphoribosyl)-5-amino-4-imidazolecarboxamide. 1-(5'-Phosphoribosyl)-5-amino-4-(N-succinocarboxamide)-imidazole <=> Fumarate + 1-(5'-Phosphoribosyl)-5-amino-4-imidazolecarboxamide (R04559, EC 4.3.2.2). Catalysed by adenylosuccinate lyase: purB (SP670_0134).
10) 1-(5'-Phosphoribosyl)-5-amino-4-imidazolecarboxamide <=> 1-(5'-Phosphoribosyl)-5-formamido-4-imidazolecarboxamide. 10-Formyltetrahydrofolate + 1-(5'-Phosphoribosyl)-5-amino-4-imidazolecarboxamide <=> Tetrahydrofolate + 1-(5'-Phosphoribosyl)-5-formamido-4-imidazolecarboxamide (R04560, EC 2.1.2.3). Catalysed by phosphoribosylaminoimidazolecarboxamide formyltransferase / IMP cyclohydrolase: purH (SP670_0128).
11) 1-(5'-Phosphoribosyl)-5-formamido-4-imidazolecarboxamide <=> IMP. IMP + H2O <=> 1-(5'-Phosphoribosyl)-5-formamido-4-imidazolecarboxamide (R01127, EC 3.5.4.10). Catalysed by phosphoribosylaminoimidazolecarboxamide formyltransferase / IMP cyclohydrolase: purH.

## Reaction sequence 4
1) alpha-D-Glucose <=> alpha-D-Glucose 6-phosphate. ATP + alpha-D-Glucose <=> ADP + alpha-D-Glucose 6-phosphate (R01786, EC 2.7.1.2). Catalysed by glucokinase: SP670_0727.
2) alpha-D-Glucose 6-phosphate <=> D-Fructose 6-phosphate (R13199, EC 5.3.1.9). Catalysed by glucose-6-phosphate isomerase: pgi (SP670_2211).
3) D-Fructose 6-phosphate <=> D-Fructose 1,6-bisphosphate. ATP + D-Fructose 6-phosphate <=> ADP + D-Fructose 1,6-bisphosphate (R00756, EC 2.7.1.11). Catalysed by 6-phosphofructokinase 1: pfkA (SP670_1425).
4) D-Fructose 1,6-bisphosphate <=> Glycerone phosphate + D-Glyceraldehyde 3-phosphate (R01068, EC 4.1.2.13). Catalysed by fructose-bisphosphate aldolase, class II: fba (SP670_0664).
5) Glycerone phosphate <=> D-Glyceraldehyde 3-phosphate. D-Glyceraldehyde 3-phosphate <=> Glycerone phosphate (R01015, EC 5.3.1.1). Catalysed by triosephosphate isomerase (TIM): tpiA (SP670_1659).
6) D-Glyceraldehyde 3-phosphate <=> 3-Phospho-D-glyceroyl phosphate. D-Glyceraldehyde 3-phosphate + Orthophosphate + NAD+ <=> 3-Phospho-D-glyceroyl phosphate + NADH + H+ (R01061, EC 1.2.1.12). Catalysed by glyceraldehyde 3-phosphate dehydrogenase (phosphorylating): gap (SP670_2091).
7) 3-Phospho-D-glyceroyl phosphate <=> 3-Phospho-D-glycerate. ATP + 3-Phospho-D-glycerate <=> ADP + 3-Phospho-D-glyceroyl phosphate (R01512, EC 2.7.2.3). Catalysed by phosphoglycerate kinase: pgk (SP670_0574).
8) 3-Phospho-D-glycerate <=> 2-Phospho-D-glycerate. 2-Phospho-D-glycerate <=> 3-Phospho-D-glycerate (R01518, EC 5.4.2.11). Catalysed by 2,3-bisphosphoglycerate-dependent phosphoglycerate mutase: SP670_1743.
9) 2-Phospho-D-glycerate <=> Phosphoenolpyruvate. 2-Phospho-D-glycerate <=> Phosphoenolpyruvate + H2O (R00658, EC 4.2.1.11). Catalysed by enolase 1/2/3: eno (SP670_1209).
10) Phosphoenolpyruvate <=> Pyruvate. ATP + Pyruvate <=> ADP + Phosphoenolpyruvate (R00200, EC 2.7.1.40). Catalysed by pyruvate kinase: pyk (SP670_1424).

## Reaction sequence 5
1) GTP <=> 2,5-Diamino-6-(5-phospho-D-ribosylamino)pyrimidin-4(3H)-one. GTP + 4 H2O <=> Formate + 2,5-Diamino-6-(5-phospho-D-ribosylamino)pyrimidin-4(3H)-one + 2 Orthophosphate (R00425, EC 3.5.4.25). Catalysed by 3,4-dihydroxy 2-butanone 4-phosphate synthase / GTP cyclohydrolase II: SP670_0254.
2) 2,5-Diamino-6-(5-phospho-D-ribosylamino)pyrimidin-4(3H)-one <=> 5-Amino-6-(5'-phosphoribosylamino)uracil. 2,5-Diamino-6-(5-phospho-D-ribosylamino)pyrimidin-4(3H)-one + H2O <=> 5-Amino-6-(5'-phosphoribosylamino)uracil + Ammonia (R03459, EC 3.5.4.26). Catalysed by diaminohydroxyphosphoribosylaminopyrimidine deaminase / 5-amino-6-(5-phosphoribosylamino)uracil reductase: ribD (SP670_0256).
3) 5-Amino-6-(5'-phosphoribosylamino)uracil <=> 5-Amino-6-(5'-phospho-D-ribitylamino)uracil. 5-Amino-6-(5'-phospho-D-ribitylamino)uracil + NADP+ <=> 5-Amino-6-(5'-phosphoribosylamino)uracil + NADPH + H+ (R03458, EC 1.1.1.193). Catalysed by diaminohydroxyphosphoribosylaminopyrimidine deaminase / 5-amino-6-(5-phosphoribosylamino)uracil reductase: ribD.
4) 5-Amino-6-(5'-phospho-D-ribitylamino)uracil <=> 5-Amino-6-(1-D-ribitylamino)uracil. 5-Amino-6-(5'-phospho-D-ribitylamino)uracil + H2O <=> 5-Amino-6-(1-D-ribitylamino)uracil + Orthophosphate (R07280, EC 3.1.3.104). Catalysed by 5-amino-6-(5-phospho-D-ribitylamino)uracil phosphatase: SP670_0359.
5) New starting compound: D-Ribulose 5-phosphate <=> L-3,4-Dihydroxybutan-2-one 4-phosphate. D-Ribulose 5-phosphate <=> L-3,4-Dihydroxybutan-2-one 4-phosphate + Formate (R07281, EC 4.1.99.12). Catalysed by 3,4-dihydroxy 2-butanone 4-phosphate synthase / GTP cyclohydrolase II: SP670_0254.
6) 5-Amino-6-(1-D-ribitylamino)uracil + L-3,4-Dihydroxybutan-2-one 4-phosphate <=> 6,7-Dimethyl-8-(D-ribityl)lumazine. 5-Amino-6-(1-D-ribitylamino)uracil + L-3,4-Dihydroxybutan-2-one 4-phosphate <=> 6,7-Dimethyl-8-(D-ribityl)lumazine + 2 H2O + Orthophosphate (R04457, EC 2.5.1.78). Catalysed by 6,7-dimethyl-8-ribityllumazine synthase: ribH (SP670_0253).
7) 6,7-Dimethyl-8-(D-ribityl)lumazine <=> Riboflavin. 2 6,7-Dimethyl-8-(D-ribityl)lumazine <=> Riboflavin + 5-Amino-6-(1-D-ribitylamino)uracil (R00066, EC 2.5.1.9). Catalysed by riboflavin synthase: ribE (SP670_0255).
8) Riboflavin <=> FMN. ATP + Riboflavin <=> ADP + FMN (R00549, EC 2.7.1.26). Catalysed by riboflavin kinase / FMN adenylyltransferase: ribF (SP670_1229).
9) FMN <=> FAD. ATP + FMN <=> Diphosphate + FAD (R00161, EC 2.7.7.2). Catalysed by riboflavin kinase / FMN adenylyltransferase: ribF.

## Reaction sequence 6 (genes listed for only part of it)
1) L-Aspartate <=> 4-Phospho-L-aspartate. ATP + L-Aspartate <=> ADP + 4-Phospho-L-aspartate (R00480, EC 2.7.2.4). Catalysed by aspartate kinase: SP670_0487.
2) 4-Phospho-L-aspartate <=> L-Aspartate 4-semialdehyde. L-Aspartate 4-semialdehyde + Orthophosphate + NADP+ <=> 4-Phospho-L-aspartate + NADPH + H+ (R02291, EC 1.2.1.11). Catalysed by aspartate-semialdehyde dehydrogenase: asd (SP670_1306).
3) L-Aspartate 4-semialdehyde <=> L-Homoserine. L-Homoserine + NAD+ <=> L-Aspartate 4-semialdehyde + NADH + H+ (R01773, EC 1.1.1.3). Catalysed by homoserine dehydrogenase: SP670_0935. Alternatively: L-Homoserine + NADP+ <=> L-Aspartate 4-semialdehyde + NADPH + H+ (R01775, EC 1.1.1.3). Catalysed by homoserine dehydrogenase: SP670_0935.
4) L-Homoserine <=> O-Succinyl-L-homoserine. Succinyl-CoA + L-Homoserine <=> CoA + O-Succinyl-L-homoserine (R01777, EC 2.3.1.46). Catalysed by homoserine O-succinyltransferase/O-acetyltransferase: metA (SP670_1661).
5) O-Succinyl-L-homoserine <=> L-Cystathionine. O-Succinyl-L-homoserine + L-Cysteine <=> L-Cystathionine + Succinate (R03260, EC 2.5.1.48). Catalysed by cystathionine gamma-synthase: SP670_1605.
6) From the product of step 3: L-Homoserine <=> O-Phospho-L-homoserine. ATP + L-Homoserine <=> ADP + O-Phospho-L-homoserine (R01771, EC 2.7.1.39). Catalysed by homoserine kinase: thrB (SP670_0936).
7) O-Phospho-L-homoserine <=> L-Cystathionine. Reaction R13363. No gene is listed for this step.
8) L-Cystathionine <=> L-Homocysteine. L-Cystathionine + H2O <=> L-Homocysteine + Ammonia + Pyruvate (R01286, EC 4.4.1.13). Catalysed by cysteine-S-conjugate beta-lyase: SP670_1604.
9) L-Homocysteine <=> L-Methionine. 5-Methyltetrahydropteroyltri-L-glutamate + L-Homocysteine <=> Tetrahydropteroyltri-L-glutamate + L-Methionine (R04405, EC 2.1.1.14). Catalysed by 5-methyltetrahydropteroyltriglutamate--homocysteine methyltransferase: metE (SP670_0649).

## Reaction sequence 7
1) ADP <=> dADP. dADP + Thioredoxin disulfide + H2O <=> Thioredoxin + ADP (R02017, EC 1.17.4.1). Catalysed by ribonucleoside-diphosphate reductase alpha chain: SP670_1094; ribonucleoside-diphosphate reductase beta chain: SP670_1093.
2) dADP <=> dATP. ATP + dADP <=> ADP + dATP (R01137, EC 2.7.4.6). Catalysed by nucleoside-diphosphate kinase: SP670_2038.
3) New starting compound: GDP <=> dGDP. dGDP + Thioredoxin disulfide + H2O <=> GDP + Thioredoxin (R02019, EC 1.17.4.1). Catalysed by ribonucleoside-diphosphate reductase alpha chain: SP670_1094; ribonucleoside-diphosphate reductase beta chain: SP670_1093.
4) dGDP <=> dGTP. ATP + dGDP <=> ADP + dGTP (R01857, EC 2.7.4.6). Catalysed by nucleoside-diphosphate kinase: SP670_2038.
5) New starting compound: CDP <=> dCDP. dCDP + Thioredoxin disulfide + H2O <=> Thioredoxin + CDP (R02024, EC 1.17.4.1). Catalysed by ribonucleoside-diphosphate reductase alpha chain: SP670_1094; ribonucleoside-diphosphate reductase beta chain: SP670_1093.
6) dCDP <=> dCTP. ATP + dCDP <=> ADP + dCTP (R02326, EC 2.7.4.6). Catalysed by nucleoside-diphosphate kinase: SP670_2038.
7) New starting compound: UDP <=> dUDP. dUDP + Thioredoxin disulfide + H2O <=> Thioredoxin + UDP (R02018, EC 1.17.4.1). Catalysed by ribonucleoside-diphosphate reductase alpha chain: SP670_1094; ribonucleoside-diphosphate reductase beta chain: SP670_1093.
8) dUDP <=> dUTP. ATP + dUDP <=> ADP + dUTP (R02331, EC 2.7.4.6). Catalysed by nucleoside-diphosphate kinase: SP670_2038.

## Reaction sequence 8
1) D-Fructose 6-phosphate <=> D-Glucosamine 6-phosphate. L-Glutamine + D-Fructose 6-phosphate <=> L-Glutamate + D-Glucosamine 6-phosphate (R00768, EC 2.6.1.16). Catalysed by glutamine---fructose-6-phosphate transaminase (isomerizing): glmS (SP670_0339).
2) D-Glucosamine 6-phosphate <=> alpha-D-Glucosamine 1-phosphate. alpha-D-Glucosamine 1-phosphate <=> D-Glucosamine 6-phosphate (R02060, EC 5.4.2.10). Catalysed by phosphoglucosamine mutase: glmM (SP670_1645).
3) alpha-D-Glucosamine 1-phosphate <=> N-Acetyl-alpha-D-glucosamine 1-phosphate. Acetyl-CoA + alpha-D-Glucosamine 1-phosphate <=> CoA + N-Acetyl-alpha-D-glucosamine 1-phosphate (R05332, EC 2.3.1.157). Catalysed by bifunctional UDP-N-acetylglucosamine pyrophosphorylase / glucosamine-1-phosphate N-acetyltransferase: glmU (SP670_1332).
4) N-Acetyl-alpha-D-glucosamine 1-phosphate <=> UDP-N-acetyl-alpha-D-glucosamine. UTP + N-Acetyl-alpha-D-glucosamine 1-phosphate <=> Diphosphate + UDP-N-acetyl-alpha-D-glucosamine (R00416, EC 2.7.7.23). Catalysed by bifunctional UDP-N-acetylglucosamine pyrophosphorylase / glucosamine-1-phosphate N-acetyltransferase: glmU.
5) UDP-N-acetyl-alpha-D-glucosamine <=> UDP-N-acetyl-3-(1-carboxyvinyl)-D-glucosamine. Phosphoenolpyruvate + UDP-N-acetyl-alpha-D-glucosamine <=> UDP-N-acetyl-3-(1-carboxyvinyl)-D-glucosamine + Orthophosphate (R00660, EC 2.5.1.7). Catalysed by UDP-N-acetylglucosamine 1-carboxyvinyltransferase: SP670_1257, SP670_2044.
6) UDP-N-acetyl-3-(1-carboxyvinyl)-D-glucosamine <=> UDP-N-acetylmuramate. UDP-N-acetylmuramate + NAD+ <=> UDP-N-acetyl-3-(1-carboxyvinyl)-D-glucosamine + NADH + H+ (R03191, EC 1.3.1.98). Catalysed by UDP-N-acetylmuramate dehydrogenase: murB (SP670_0907). Alternatively: UDP-N-acetylmuramate + NADP+ <=> UDP-N-acetyl-3-(1-carboxyvinyl)-D-glucosamine + NADPH + H+ (R03192, EC 1.3.1.98). Catalysed by UDP-N-acetylmuramate dehydrogenase: murB.

## Reaction sequence 9
1) Chorismate <=> Anthranilate. Chorismate + Ammonia <=> Anthranilate + Pyruvate + H2O (R00985, EC 4.1.3.27). Catalysed by anthranilate synthase component I: trpE (SP670_1893); anthranilate synthase component II: pabA (SP670_1892). Alternatively: Chorismate + L-Glutamine <=> Anthranilate + Pyruvate + L-Glutamate (R00986, EC 4.1.3.27). Catalysed by anthranilate synthase component I: trpE; anthranilate synthase component II: pabA.
2) Anthranilate <=> N-(5-Phospho-D-ribosyl)anthranilate. N-(5-Phospho-D-ribosyl)anthranilate + Diphosphate <=> Anthranilate + 5-Phospho-alpha-D-ribose 1-diphosphate (R01073, EC 2.4.2.18). Catalysed by anthranilate phosphoribosyltransferase: trpD (SP670_1891).
3) N-(5-Phospho-D-ribosyl)anthranilate <=> 1-(2-Carboxyphenylamino)-1-deoxy-D-ribulose 5-phosphate (R03509, EC 5.3.1.24). Catalysed by phosphoribosylanthranilate isomerase: trpF (SP670_1889).
4) 1-(2-Carboxyphenylamino)-1-deoxy-D-ribulose 5-phosphate <=> Indoleglycerol phosphate. 1-(2-Carboxyphenylamino)-1-deoxy-D-ribulose 5-phosphate <=> Indoleglycerol phosphate + CO2 + H2O (R03508, EC 4.1.1.48). Catalysed by indole-3-glycerol phosphate synthase: trpC (SP670_1890).
5) Indoleglycerol phosphate <=> L-Tryptophan. L-Serine + Indoleglycerol phosphate <=> L-Tryptophan + D-Glyceraldehyde 3-phosphate + H2O (R02722, EC 4.2.1.20). Catalysed by tryptophan synthase alpha chain: trpA (SP670_1887); tryptophan synthase beta chain: trpB (SP670_1888).

## Reaction sequence 10
1) UDP <=> dUDP. Reaction R02018 (SP670_1094, SP670_1093), as in step 7 of reaction sequence 7.
2) dUDP <=> dUTP. Reaction R02331 (SP670_2038), as in step 8 of reaction sequence 7.
3) dUTP <=> dUMP. dUTP + H2O <=> dUMP + Diphosphate (R02100, EC 3.6.1.23). Catalysed by dUTP diphosphatase: SP670_0100.
4) dUMP <=> dTMP. dUMP + 5,10-Methylenetetrahydrofolate <=> Dihydrofolate + dTMP (R02101, EC 2.1.1.45). Catalysed by thymidylate synthase: thyA (SP670_0728).
5) dTMP <=> dTDP. ATP + dTMP <=> ADP + dTDP (R02094, EC 2.7.4.9). Catalysed by dTMP kinase: tmk (SP670_1386).
6) dTDP <=> dTTP. ATP + dTDP <=> ADP + dTTP (R02093, EC 2.7.4.6). Catalysed by nucleoside-diphosphate kinase: SP670_2038.

## Reaction sequence 11
1) IMP <=> Xanthosine 5'-phosphate. IMP + NAD+ + H2O <=> Xanthosine 5'-phosphate + NADH + H+ (R01130, EC 1.1.1.205). Catalysed by IMP dehydrogenase: guaB (SP670_2372).
2) Xanthosine 5'-phosphate <=> GMP. ATP + Xanthosine 5'-phosphate + Ammonia <=> AMP + Diphosphate + GMP (R01230, EC 6.3.5.2). Catalysed by GMP synthase (glutamine-hydrolysing): SP670_0852. Alternatively: ATP + Xanthosine 5'-phosphate + L-Glutamine + H2O <=> AMP + Diphosphate + GMP + L-Glutamate (R01231, EC 6.3.5.2). Catalysed by GMP synthase (glutamine-hydrolysing): SP670_0852.
3) GMP <=> GDP. ATP + GMP <=> ADP + GDP (R00332, EC 2.7.4.8). Catalysed by guanylate kinase: gmk (SP670_1831).
4) GDP <=> GTP. ATP + GDP <=> ADP + GTP (R00330, EC 2.7.4.6). Catalysed by nucleoside-diphosphate kinase: SP670_2038.

## Reaction sequence 12
1) UMP <=> UDP. ATP + UMP <=> ADP + UDP (R00158, EC 2.7.4.22). Catalysed by uridylate kinase: pyrH (SP670_1377).
2) UDP <=> UTP. ATP + UDP <=> ADP + UTP (R00156, EC 2.7.4.6). Catalysed by nucleoside-diphosphate kinase: SP670_2038.
3) UTP <=> CTP. ATP + UTP + Ammonia <=> ADP + Orthophosphate + CTP (R00571, EC 6.3.4.2). Catalysed by CTP synthase: pyrG (SP670_0571). Alternatively: ATP + UTP + L-Glutamine + H2O <=> ADP + Orthophosphate + CTP + L-Glutamate (R00573, EC 6.3.4.2). Catalysed by CTP synthase: pyrG.
4) CTP <=> CDP. ATP + CDP <=> ADP + CTP (R00570, EC 2.7.4.6). Catalysed by nucleoside-diphosphate kinase: SP670_2038.

## Reaction sequence 13
1) beta-D-Glucose 6-phosphate <=> D-Glucono-1,5-lactone 6-phosphate. beta-D-Glucose 6-phosphate + NADP+ <=> D-Glucono-1,5-lactone 6-phosphate + NADPH + H+ (R02736, EC 1.1.1.363, 1.1.1.49). Catalysed by glucose-6-phosphate 1-dehydrogenase: zwf (SP670_1036). Alternatively: beta-D-Glucose 6-phosphate + NAD+ <=> D-Glucono-1,5-lactone 6-phosphate + NADH + H+ (R10907, EC 1.1.1.363). Catalysed by glucose-6-phosphate 1-dehydrogenase: zwf.
2) D-Glucono-1,5-lactone 6-phosphate <=> 6-Phospho-D-gluconate. D-Glucono-1,5-lactone 6-phosphate + H2O <=> 6-Phospho-D-gluconate (R02035, EC 3.1.1.31). Catalysed by 6-phosphogluconolactonase: SP670_0792.
3) 6-Phospho-D-gluconate <=> D-Ribulose 5-phosphate. 6-Phospho-D-gluconate + NADP+ <=> D-Ribulose 5-phosphate + CO2 + NADPH + H+ (R01528, EC 1.1.1.44). Catalysed by 6-phosphogluconate dehydrogenase: gnd (SP670_0443). Alternatively: 6-Phospho-D-gluconate + NAD+ <=> D-Ribulose 5-phosphate + CO2 + NADH + H+ (R10221, EC 1.1.1.343). Catalysed by 6-phosphogluconate dehydrogenase: gnd.

## Reaction sequence 14
1) Ascorbate <=> L-Ascorbate 6-phosphate. Protein N(pi)-phospho-L-histidine + Ascorbate <=> Protein histidine + L-Ascorbate 6-phosphate (R07671, EC 2.7.1.194). Catalysed by ascorbate PTS system EIIA or EIIAB component: SP670_2116; ascorbate PTS system EIIB component: SP670_2117, SP670_2274; ascorbate PTS system EIIC component: SP670_2118, SP670_2273.
2) L-Ascorbate 6-phosphate <=> 3-Dehydro-L-gulonate 6-phosphate. L-Ascorbate 6-phosphate + H2O <=> 3-Dehydro-L-gulonate 6-phosphate (R07677, EC 3.1.1.-). Catalysed by L-ascorbate 6-phosphate lactonase: SP670_2111.
3) 3-Dehydro-L-gulonate 6-phosphate <=> L-Xylulose 5-phosphate. 3-Dehydro-L-gulonate 6-phosphate + H+ <=> L-Xylulose 5-phosphate + CO2 (R07125, EC 4.1.1.85). Catalysed by 3-dehydro-L-gulonate-6-phosphate decarboxylase: SP670_2115.
4) L-Xylulose 5-phosphate <=> L-Ribulose 5-phosphate. L-Ribulose 5-phosphate <=> L-Xylulose 5-phosphate (R03244, EC 5.1.3.22). Catalysed by L-ribulose-5-phosphate 3-epimerase: SP670_2114.
5) L-Ribulose 5-phosphate <=> D-Xylulose 5-phosphate (R05850, EC 5.1.3.4). Catalysed by L-ribulose-5-phosphate 4-epimerase: SP670_2113.

## Reaction sequence 15
1) IMP <=> N6-(1,2-Dicarboxyethyl)-AMP. GTP + IMP + L-Aspartate <=> GDP + Orthophosphate + N6-(1,2-Dicarboxyethyl)-AMP (R01135, EC 6.3.4.4). Catalysed by adenylosuccinate synthase: purA (SP670_0044).
2) N6-(1,2-Dicarboxyethyl)-AMP <=> AMP. N6-(1,2-Dicarboxyethyl)-AMP <=> Fumarate + AMP (R01083, EC 4.3.2.2). Catalysed by adenylosuccinate lyase: purB.
3) AMP <=> ADP. ATP + AMP <=> 2 ADP (R00127, EC 2.7.4.3). Catalysed by adenylate kinase: SP670_0304.
4) ADP <=> ATP. ATP + NDP <=> ADP + Nucleoside triphosphate (R00331, EC 2.7.4.6). Catalysed by nucleoside-diphosphate kinase: SP670_2038.

## Reaction sequence 16
1) Tetrahydrofolate <=> 5,10-Methylenetetrahydrofolate. 5,10-Methylenetetrahydrofolate + Glycine + H2O <=> Tetrahydrofolate + L-Serine (R00945, EC 2.1.2.1). Catalysed by glycine hydroxymethyltransferase: glyA (SP670_1297).
2) 5,10-Methylenetetrahydrofolate <=> 5,10-Methenyltetrahydrofolate. 5,10-Methylenetetrahydrofolate + NADP+ <=> 5,10-Methenyltetrahydrofolate + NADPH (R01220, EC 1.5.1.5). Catalysed by methylenetetrahydrofolate dehydrogenase (NADP+) / methenyltetrahydrofolate cyclohydrolase: SP670_1500.
3) 5,10-Methenyltetrahydrofolate <=> 10-Formyltetrahydrofolate. 5,10-Methenyltetrahydrofolate + H2O <=> 10-Formyltetrahydrofolate + H+ (R01655, EC 3.5.4.9). Catalysed by methylenetetrahydrofolate dehydrogenase (NADP+) / methenyltetrahydrofolate cyclohydrolase: SP670_1500.
4) 10-Formyltetrahydrofolate <=> Tetrahydrofolate. Tetrahydrofolate + Formate + ATP <=> ADP + Orthophosphate + 10-Formyltetrahydrofolate (R00943, EC 6.3.4.3). Catalysed by formate--tetrahydrofolate ligase: fhs (SP670_1050).

## Reaction sequence 17
1) Pantothenate <=> D-4'-Phosphopantothenate. ATP + Pantothenate <=> ADP + D-4'-Phosphopantothenate (R03018, EC 2.7.1.33). Catalysed by type I pantothenate kinase: coaA (SP670_1487).
2) D-4'-Phosphopantothenate <=> (R)-4'-Phosphopantothenoyl-L-cysteine. CTP + D-4'-Phosphopantothenate + L-Cysteine <=> CMP + Diphosphate + (R)-4'-Phosphopantothenoyl-L-cysteine (R04231, EC 6.3.2.5). Catalysed by phosphopantothenate---cysteine ligase (CTP): coaB (SP670_1049).
3) (R)-4'-Phosphopantothenoyl-L-cysteine <=> Pantetheine 4'-phosphate. (R)-4'-Phosphopantothenoyl-L-cysteine <=> Pantetheine 4'-phosphate + CO2 (R03269, EC 4.1.1.36). Catalysed by phosphopantothenoylcysteine decarboxylase: coaC (SP670_1048).
4) Pantetheine 4'-phosphate <=> Dephospho-CoA. ATP + Pantetheine 4'-phosphate <=> Diphosphate + Dephospho-CoA (R03035, EC 2.7.7.3). Catalysed by pantetheine-phosphate adenylyltransferase: coaD (SP670_2047).
5) Dephospho-CoA <=> CoA. ATP + Dephospho-CoA <=> ADP + CoA (R00130, EC 2.7.1.24). Catalysed by dephospho-CoA kinase: coaE (SP670_1348).

## Reaction sequence 18
1) D-Galactose <=> alpha-D-Galactose (R10619, EC 5.1.3.3). Catalysed by aldose 1-epimerase: SP670_0143.
2) alpha-D-Galactose <=> alpha-D-Galactose 1-phosphate. ATP + alpha-D-Galactose <=> ADP + alpha-D-Galactose 1-phosphate (R01092, EC 2.7.1.6). Catalysed by galactokinase: galK (SP670_1928).
3) alpha-D-Galactose 1-phosphate + UDP-glucose <=> UDP-alpha-D-galactose + D-Glucose 1-phosphate. UDP-glucose + alpha-D-Galactose 1-phosphate <=> D-Glucose 1-phosphate + UDP-alpha-D-galactose (R00955, EC 2.7.7.12). Catalysed by UDPglucose--hexose-1-phosphate uridylyltransferase: SP670_1904, SP670_1927.
4) UDP-alpha-D-galactose <=> UDP-glucose. UDP-glucose <=> UDP-alpha-D-galactose (R00291, EC 5.1.3.2). Catalysed by UDP-glucose 4-epimerase: SP670_1691, SP670_1903, SP670_1942.

The pathway described above: Metabolic pathways - Streptococcus pneumoniae 670-6B (serotype 6B)
KEGG pathway snb01100
Class: Pathway map
